Path2Models BMID000000142012: Reactions with no subsystem (part 1 of 6)
Organism: Paenibacillus sp. (strain JDR-2)
776 reactions and 870 genes.

- H2O + cystathionine <=> homocysteine zwitterion + NH4(+) + pyruvate in the intracellular. Cystathionine L-homocysteine-lyase (deaminating) (EC 4.4.1.8), encoded by Pjdr2_3591 or Pjdr2_4797 or Pjdr2_5104.
- H(+) + 2 L-methionine zwitterion <=> S-methyl-L-methionine zwitterion + homocysteine zwitterion in the intracellular. MNXR2930_i (EC 2.1.1.10), encoded by MetaCyc_GH5H_3856_MONOMER.
- 4 H(+) + H2O + 4 porphobilinogen(1-) <=> 4 H(+) + 4 NH4(+) + hydroxymethylbilane in the intracellular. MNXR37222_i (EC 2.5.1.61), encoded by MetaCyc_GH5H_4535_MONOMER.
- H2O + 4-amino-5-aminomethyl-2-methylpyrimidine <=> NH4(+) + 4-amino-5-hydroxymethyl-2-methylpyrimidine in the intracellular. 4-amino-5-aminomethyl-2-methylpyrimidine aminohydrolase (EC 3.5.99.2), encoded by MetaCyc_GH5H_5510_MONOMER.
- H2O + thiamine(1+) <=> H(+) + 4-amino-5-hydroxymethyl-2-methylpyrimidine + 5-(2-hydroxyethyl)-4-methylthiazole in the intracellular. MNXR5106_i (EC 3.5.99.2), encoded by MetaCyc_GH5H_5510_MONOMER.
- a [glycine-cleavage complex H protein] N6-aminomethyldihydrolipoyl-L-lysine + (6S)-5,6,7,8-tetrahydrofolate <=> a [glycine-cleavage complex H protein] N6-dihydrolipoyl-L-lysine + NH4(+) + (6R)-5,10-methylenetetrahydrofolate in the intracellular. MNXR20390_i (EC 2.1.2.10), no gene assigned.
- H(+) + NADH(2-) + a [glycine-cleavage complex H protein] N6-lipoyl-L-lysine <=> a [glycine-cleavage complex H protein] N6-dihydrolipoyl-L-lysine + NAD(+) in the intracellular. MNXR23378_i (EC 1.8.1.4), encoded by MetaCyc_GH5H_1224_MONOMER or MetaCyc_GH5H_2406_MONOMER or MetaCyc_GH5H_2739_MONOMER.
- H2O + prop-2-ynal + NAD(+) <=> 2 H(+) + NADH(2-) + propynoate in the intracellular. 2-Propyn-1-al:NAD+ oxidoreductase (EC 1.2.1.3), encoded by Pjdr2_5424 or Pjdr2_5985.
- CoA + pyruvate + NAD(+) <=> NADH(2-) + CO(2) + acetyl-CoA(4-) in the intracellular. pyruvate:NAD+ 2-oxidoreductase (CoA-acetylating) (EC 1.2.1.-, 1.2.1.51, 1.2.4.1, 1.8.1.4, 2.3.1.12), encoded by Pjdr2_2320 or Pjdr2_2650 or Pjdr2_2651 or Pjdr2_2652 or Pjdr2_2653 or Pjdr2_5252 or MetaCyc_GH5H_2739_MONOMER.
- acetyl-CoA(4-) + Carboxybiotin-carboxyl-carrier protein <=> malonyl-CoA(5-) + Holo-[carboxylase] in the intracellular. Acetyl-CoA:carbon-dioxide ligase (ADP-forming) (EC 6.4.1.2), encoded by Pjdr2_2302 or Pjdr2_2303 or Pjdr2_4478 or Pjdr2_4479.
- ATP + bicarbonate + Holo-[carboxylase] <=> Carboxybiotin-carboxyl-carrier protein + ADP + phosphate in the intracellular. biotin-carboxyl-carrier-protein:carbon-dioxide ligase (ADP-forming) (EC 6.3.4.14), encoded by Pjdr2_2303 or Pjdr2_2302 or Pjdr2_4478 or Pjdr2_4479.
- 5,6,7,8-tetrahydrosarcinapterin + acetyl-CoA(4-) <=> 5-methyltetrahydrosarcinapterin(4-) + CoA + carbon monoxide(1+) in the intracellular. Tetrahydrosarcinapterin + Acetyl-CoA <=> 5-Methyl-H4SPT + CoA + CO (EC 2.3.1.-), encoded by Pjdr2_3317 or Pjdr2_3319.
- H(+) + NADH(2-) + acetyl-CoA(4-) + acetaldehyde <=> CoA + acetoin + NAD(+) in the intracellular. acetyl-CoA:acetoin O-acetyltransferase (EC 2.3.1.190), encoded by MetaCyc_GH5H_3886_MONOMER.
- CoA + 2-oxoglutarate + NAD(+) <=> NADH(2-) + CO(2) + succinyl-CoA(5-) in the intracellular. 2-Oxoglutarate dehydrogenase complex (EC 1.2.1.52, 1.2.4.2, 1.8.1.4, 2.3.1.61), encoded by Pjdr2_2320 or Pjdr2_2653 or Pjdr2_3372 or Pjdr2_3373 or Pjdr2_4724 or Pjdr2_4725.
- H(+) + 3-methyl-2-oxobutanoate + Enzyme N6-(lipoyl)lysine <=> CO(2) + [Dihydrolipoyllysine-residue (2-methylpropanoyl)transferase] S-(2-methylpropanoyl)dihydrolipoyllysine in the intracellular. 3-methyl-2-oxobutanoate:[dihydrolipoyllysine-residue (2-methylpropanoyl)transferase] lipoyllysine 2-oxidoreductase (decarboxylating, acceptor-2-methylpropanoylating) (EC 1.2.4.4), encoded by Pjdr2_2321 or Pjdr2_2322.
- H(+) + (S)-3-methyl-2-oxovalerate + Enzyme N6-(lipoyl)lysine <=> CO(2) + [Dihydrolipoyllysine-residue (2-methylpropanoyl)transferase] S-(2-methylbutanoyl)dihydrolipoyllysine in the intracellular. (S)-3-Methyl-2-oxopentanoate:[dihydrolipoyllysine-residue (2-methylpropanoyl)transferase] lipoyllysine 2-oxidoreductase (decarboxylating, acceptor-2-methylpropanoylating) (EC 1.2.4.4), encoded by Pjdr2_2321 or Pjdr2_2322.
- H(+) + 4-methyl-2-oxopentanoate + Enzyme N6-(lipoyl)lysine <=> CO(2) + [Dihydrolipoyllysine-residue (2-methylpropanoyl)transferase] S-(3-methylbutanoyl)dihydrolipoyllysine in the intracellular. 4-methyl-2-oxopentanoate:[dihydrolipoyllysine-residue (2-methylpropanoyl)transferase] lipoyllysine 2-oxidoreductase (decarboxylating, acceptor-2-methylpropanoylating) (EC 1.2.4.4), encoded by Pjdr2_2321 or Pjdr2_2322.
- 2 H(+) + 2-oxoglutarate + Enzyme N6-(lipoyl)lysine <=> CO(2) + [Dihydrolipoyllysine-residue succinyltransferase] S-succinyldihydrolipoyllysine in the intracellular. 2-oxoglutarate:[dihydrolipoyllysine-residue succinyltransferase]-lipoyllysine 2-oxidoreductase (decarboxylating, acceptor-succinylating) (EC 1.2.4.2), encoded by Pjdr2_2320 or Pjdr2_2653 or Pjdr2_3372 or Pjdr2_3373 or Pjdr2_4724 or Pjdr2_4725.
- NAD(+) + (2R,3S)-3-isopropylmalate(2-) <=> NADH(2-) + CO(2) + 4-methyl-2-oxopentanoate in the intracellular. RXN-13158.c (EC 1.1.1.85), encoded by Pjdr2_1307 or MetaCyc_GH5H_1387_MONOMER.
- H(+) + 4-methyl-2-oxopentanoate + an [apo BCAA dehydrogenase E2 protein] N6-lipoyl-L-lysine <=> a [apo BCAA dehydrogenase E2 protein] N6-S-[3-methylbutanoyl]dihydrolipoyl-L-lysine + CO(2) in the intracellular. MNXR61998_i (EC 1.2.4.4), encoded by MetaCyc_GH5H_2407_MONOMER.
- H(+) + a palmitoyl-[acp] + malonyl-CoA <=> a 3-oxo-stearoyl-[acp] + CoA + CO(2) in the intracellular. MNXR63788_i (EC 2.3.1.41), encoded by MetaCyc_GH5H_2674_MONOMER or MetaCyc_GH5H_3578_MONOMER or MetaCyc_GH5H_5058_MONOMER or MetaCyc_GH5H_3582_MONOMER.
- a palmitoyl-[acp] + a malonyl-[acp] <=> a 3-oxo-stearoyl-[acp] + CO(2) + holo-[acyl-carrier protein] in the intracellular. RXN3O-1803, encoded by MetaCyc_GH5H_2674_MONOMER or MetaCyc_GH5H_3578_MONOMER or MetaCyc_GH5H_5058_MONOMER.
- H(+) + a 3-oxo-stearoyl-[acp] + NADPH <=> a (R)-3-hydroxystearoyl-[acp] + NADP(+) in the intracellular. MNXR23932_i (EC 1.1.1.100), encoded by MetaCyc_GH5H_3580_MONOMER.
- a trans-octadec-2-enoyl-[acp] + H2O <=> a (R)-3-hydroxystearoyl-[acp] in the intracellular. MNXR23933_i (EC 4.2.1.59), no gene assigned.
- H(+) + 2 Farnesyl diphosphate + NADPH <=> 2 diphosphate(3-) + squalene + NADP(+) in the intracellular. squalene synthase (EC 2.5.1.21), encoded by Pjdr2_5389 or MetaCyc_GH5H_5492_MONOMER.
- 2 H(+) + 4-(dimethylamino)azobenzene + 2 NADPH <=> N,N-dimethyl-1,4-phenylenediamine + 2 NADP(+) + aniline in the intracellular. N,N-dimethyl-1,4-phenylenediamine, aniline:NADP+ oxidoreductase (EC 1.7.1.6), encoded by MetaCyc_GH5H_5051_MONOMER.
- H(+) + (S)-2-hydroxy-2-ethyl-3-oxobutanoate + NADPH <=> (2R,3R)-2,3-dihydroxy-3-methylpentanoate + NADP(+) in the intracellular. MNXR3146_i (EC 1.1.1.86), encoded by MetaCyc_GH5H_1384_MONOMER.
- (S)-2,3,4,5-tetrahydrodipicolinate(2-) + NADP(+) + H2O <=> (4S)-4-hydroxy-2,3,4,5-tetrahydro-(2S)-dipicolinate + NADPH + H(+) in the intracellular. RXN-14014, encoded by MetaCyc_GH5H_2525_MONOMER.
- H2O + NADP(+) + 6-methoxy-2-octaprenylhydroquinone <=> H(+) + 2-methoxy-6-(all-trans-octaprenyl)phenol + dioxygen + NADPH in the intracellular. MNXR36761_i (EC 1.14.13.-), no gene assigned.
- H2O + 3-demethylubiquinol-8 + an oxidized electron acceptor <=> 5-methoxy-2-methyl-3-octaprenylhydroquinone + AH2 + dioxygen in the intracellular. MNXR62055_i (EC 1.14.-.-), no gene assigned.
- H(+) + 5-methoxy-2-methyl-3-octaprenylhydroquinone + S-adenosyl-L-homocysteine <=> S-adenosyl-L-methionine + 6-methoxy-2-octaprenylhydroquinone in the intracellular. MNXR36762_i (EC 2.1.1.201), encoded by MetaCyc_GH5H_2493_MONOMER.
- H(+) + S-adenosyl-L-homocysteine + N1-methylguanine9 in tRNA <=> guanine9 in tRNA + S-adenosyl-L-methionine in the intracellular. MNXR57541_i (EC 2.1.1.221), encoded by MetaCyc_GH5H_3569_MONOMER.
- H(+) + S-adenosyl-L-homocysteine + N1-methylguanine37 in tRNA <=> guanine37 in tRNA + S-adenosyl-L-methionine in the intracellular. MNXR57540_i (EC 2.1.1.228), encoded by MetaCyc_GH5H_3569_MONOMER.
- S-adenosyl-L-homocysteine + N7-methylguanine46 in tRNA <=> guanine46 in tRNA + S-adenosyl-L-methionine in the intracellular. MNXR24845_i (EC 2.1.1.33), encoded by MetaCyc_GH5H_1364_MONOMER.
- 2 5'-deoxyadenosine + 2 L-methionine zwitterion + a [lipoyl-carrier protein] N6-lipoyl-L-lysine <=> 2 S-adenosyl-L-methionine + a [lipoyl-carrier protein] N6-octanoyl-L-lysine + 2 hydrogen sulfide in the intracellular. MNXR63990_i (EC 2.8.1.8), encoded by MetaCyc_GH5H_1283_MONOMER.
- an octanoyl-[acp] + lipoylprotein <=> a [lipoyl-carrier protein] N6-octanoyl-L-lysine + holo-[acyl-carrier protein] in the intracellular. MNXR63989_i (EC 2.3.1.181), encoded by MetaCyc_GH5H_2410_MONOMER.
- a [glycine-cleavage complex H protein] N6-octanoyl-L-lysine + lipoylprotein <=> a [lipoyl-carrier protein] N6-octanoyl-L-lysine + glycine cleavage system lipoyl carrier in the intracellular. MNXR62756_i (EC 2.3.1.-), no gene assigned.
- ATP + octanoate + lipoylprotein <=> diphosphate(3-) + AMP + a [lipoyl-carrier protein] N6-octanoyl-L-lysine in the intracellular. MNXR63877_i, no gene assigned.
- 2 H(+) + 2-Methyl-4-amino-5-hydroxymethylpyrimidine diphosphate + (R,Z)- 2-(2-carboxy-4-methylthiazol-5(2H)-ylidene)ethyl phosphate <=> diphosphate(3-) + CO(2) + thiamine(1+) monophosphate(2-) in the intracellular. MNXR62641_i (EC 2.5.1.3), encoded by MetaCyc_GH5H_5505_MONOMER.
- a 3-oxo-pimelyl-[acp] methyl ester + CO(2) + holo-[acyl-carrier protein] <=> a glutaryl-[acp] methyl ester + a malonyl-[acp] in the intracellular. MNXR37413_i (EC 2.3.1.41), encoded by MetaCyc_GH5H_3582_MONOMER.
- H(+) + an enoylglutaryl-[acp] methyl ester + NADPH <=> a glutaryl-[acp] methyl ester + NADP(+) in the intracellular. MNXR21508_i (EC 1.3.1.10), no gene assigned.
- H(+) + 2 nitrate + NADP(+) <=> 2 nitric oxide + 2 dioxygen + NADPH in the intracellular. nitric oxide, NADPH2:oxygen oxidoreductase (EC 1.14.12.17), encoded by MetaCyc_GH5H_5598_MONOMER.
- 2 H2O + 4 ferricytochrome c <=> 4 a reduced c-type cytochrome + dioxygen in the intracellular. MNXR61914_i (EC 1.9.3.1), encoded by MetaCyc_GH5H_1467_MONOMER or MetaCyc_GH5H_2160_MONOMER or MetaCyc_GH5H_3035_MONOMER or MetaCyc_GH5H_5404_MONOMER or MetaCyc_GH5H_5407_MONOMER or MetaCyc_GH5H_138_MONOMER or MetaCyc_GH5H_5405_MONOMER or MetaCyc_GH5H_5406_MONOMER.
- 2 a reduced c-type cytochrome + L-glutamine residue <=> an ubiquinol + 2 ferricytochrome c in the intracellular. MNXR61449_i (EC 1.10.2.2), no gene assigned.
- succinate(2-) + L-glutamine residue <=> an ubiquinol + fumarate(2-) in the intracellular. MNXR64189_i (EC 1.3.5.1), encoded by MetaCyc_GH5H_4906_MONOMER.
- beta-D-glucose + L-glutamine residue <=> an ubiquinol + D-glucono-1,5-lactone in the intracellular. MNXR61961_i (EC 1.1.5.2), encoded by MetaCyc_GH5H_5472_MONOMER.
- 4 H(+) + 2 H2O + 2 L-glutamine residue <=> 4 H(+) + 2 an ubiquinol + dioxygen in the intracellular. MNXR63906_i (EC 1.10.3.-), no gene assigned.
- 8 H(+) + 2 H2O + 2 L-glutamine residue <=> 8 H(+) + 2 an ubiquinol + dioxygen in the intracellular. MNXR63907_i (EC 1.10.3.10), encoded by MetaCyc_GH5H_136_MONOMER or MetaCyc_GH5H_137_MONOMER.
- H(+) + an ubiquinol + (S)-1-pyrroline-5-carboxylate <=> L-proline + L-glutamine residue in the intracellular. MNXR63984_i, encoded by MetaCyc_GH5H_4188_MONOMER or MetaCyc_GH5H_5442_MONOMER.
- (S)-dihydroorotate + L-glutamine residue <=> an ubiquinol + orotate in the intracellular. MNXR63948_i (EC 1.3.5.2, 1.3.99.11), encoded by MetaCyc_GH5H_2236_MONOMER.
- L-glutamine residue + sn-glycerol 3-phosphate(2-) <=> an ubiquinol + glycerone phosphate in the intracellular. MNXR63900_i (EC 1.1.5.3), encoded by MetaCyc_GH5H_5439_MONOMER.
- H(+) + NADH(2-) + L-glutamine residue <=> an ubiquinol + NAD(+) in the intracellular. MNXR63912_i (EC 1.6.5.3, 1.6.5.9), encoded by MetaCyc_GH5H_5927_MONOMER or MetaCyc_GH5H_5929_MONOMER or MetaCyc_GH5H_5930_MONOMER or MetaCyc_GH5H_5931_MONOMER or MetaCyc_GH5H_5935_MONOMER.
- 5 H(+) + NADH(2-) + L-glutamine residue <=> 4 H(+) + an ubiquinol + NAD(+) in the intracellular. MNXR62045_i (EC 1.6.5.3), encoded by MetaCyc_GH5H_5926_MONOMER or MetaCyc_GH5H_5927_MONOMER or MetaCyc_GH5H_5929_MONOMER or MetaCyc_GH5H_5930_MONOMER or MetaCyc_GH5H_5931_MONOMER or MetaCyc_GH5H_5935_MONOMER.
- 3 H(+) + 2 NADH(2-) + L-histidine zwitterion <=> L-histidinol(1+) + H2O + 2 NAD(+) in the intracellular. L-Histidinol:NAD+ oxidoreductase (EC 1.1.1.23), encoded by Pjdr2_0161 or MetaCyc_GH5H_182_MONOMER.
- H(+) + NADH(2-) + 3-oxohexanoyl-CoA <=> (S)-3-hydroxyhexanoyl-CoA + NAD(+) in the intracellular. MNXR62629_i (EC 1.1.1.35), encoded by MetaCyc_GH5H_530_MONOMER.
- H(+) + NADH(2-) + 3-oxodecanoyl-CoA <=> (S)-3-hydroxydecanoyl-CoA + NAD(+) in the intracellular. MNXR62610_i (EC 1.1.1.35), encoded by MetaCyc_GH5H_530_MONOMER.
- 2 H(+) + NADH(2-) + sirohydrochlorin <=> H(+) + precorrin-2(7-) + NAD(+) in the intracellular. MNXR61936_i (EC 1.3.1.76), encoded by MetaCyc_GH5H_4536_MONOMER.
- H(+) + precorrin-3A(7-) + S-adenosyl-L-homocysteine <=> S-adenosyl-L-methionine + precorrin-2(7-) in the intracellular. MNXR4115_i (EC 2.1.1.130), no gene assigned.
- 4 H(+) + cobalt-precorrin-2 <=> precorrin-2(7-) + Co(2+) in the intracellular. MNXR63613_i (EC 4.99.1.3), no gene assigned.
- S-adenosyl-L-homocysteine + precorrin-2(7-) <=> S-adenosyl-L-methionine + precorrin-1(8-) in the intracellular. MNXR6043_i (EC 2.1.1.107), encoded by MetaCyc_GH5H_4534_MONOMER.
- H(+) + S-adenosyl-L-homocysteine + precorrin-1(8-) <=> S-adenosyl-L-methionine + uroporphyrinogen III(8-) in the intracellular. S-adenosyl-L-methionine:uroporphyrinogen-III C-methyltransferase (EC 2.1.1.107), encoded by MetaCyc_GH5H_4534_MONOMER.
- H(+) + S-adenosyl-L-homocysteine + 5'-deoxyadenosine + L-methionine zwitterion + an unsulfurated sulfur acceptor + 2-methylthio-N-6-isopentyl adenosine-37 tRNA <=> 2 S-adenosyl-L-methionine + N-6-isopentyl adenosine-37 tRNA + S-sulfanyl-[acceptor] in the intracellular. MNXR49860_i (EC 2.8.1.-), encoded by MetaCyc_GH5H_3460_MONOMER.
- an L-cysteine desulfurase + S-sulfanyl-[acceptor] <=> an [L-cysteine desulfurase]-S-sulfanyl-L-cysteine + a sulfur acceptor in the intracellular. MNXR49618_i, encoded by MetaCyc_GH5H_4715_MONOMER or MetaCyc_GH5H_6405_MONOMER.
- L-cysteine zwitterion + an L-cysteine desulfurase <=> L-alanine zwitterion + an [L-cysteine desulfurase]-S-sulfanyl-L-cysteine in the intracellular. MNXR24160_i (EC 2.8.1.7), encoded by MetaCyc_GH5H_4715_MONOMER or MetaCyc_GH5H_6405_MONOMER.
- a carboxy-adenylated small subunit of molybdopterin synthase + an [L-cysteine desulfurase]-S-sulfanyl-L-cysteine <=> a thiocarboxylated small subunit of molybdopterin synthase + AMP + an L-cysteine desulfurase in the intracellular. MNXR22178_i (EC 2.8.1.11), no gene assigned.
- 2 a small subunit of molybdopterin synthase + molybdopterin(3-) <=> 2 a thiocarboxylated small subunit of molybdopterin synthase + precursor Z + H2O in the intracellular. MNXR63500_i (EC 2.8.1.12), encoded by MetaCyc_GH5H_4711_MONOMER.
- diphosphate(3-) + precursor Z <=> GTP in the intracellular. MNXR9544_i (EC 4.1.99.18), encoded by MetaCyc_GH5H_4710_MONOMER.
- AMP + an L-cysteine desulfurase + a thiocarboxy-adenylated-[ThiS-Protein] <=> an [L-cysteine desulfurase]-S-sulfanyl-L-cysteine + a carboxy-adenylated-[ThiS sulfur-carrier protein] in the intracellular. MNXR22265_i, no gene assigned.
- diphosphate(3-) + a carboxy-adenylated-[ThiS sulfur-carrier protein] <=> a ThiS sulfur-carrier protein + ATP in the intracellular. MNXR24017_i (EC 2.7.7.73), no gene assigned.
- 2-iminoacetate + 1-deoxy-D-xylulose 5-phosphate(2-) + a thiocarboxy-adenylated-[ThiS-Protein] <=> a ThiS sulfur-carrier protein + 2 H2O + (R,Z)- 2-(2-carboxy-4-methylthiazol-5(2H)-ylidene)ethyl phosphate in the intracellular. MNXR24802_i (EC 2.8.1.10), encoded by MetaCyc_GH5H_5503_MONOMER.
- a ThiI sulfur-carrier protein + AMP + a thiocarboxy-adenylated-[ThiS-Protein] <=> a [ThiI sulfur-carrier protein]-S-sulfanylcysteine + a carboxy-adenylated-[ThiS sulfur-carrier protein] in the intracellular. MNXR24016_i, no gene assigned.
- L-cysteine zwitterion + a [ThiI sulfur-carrier protein]-L-cysteine <=> a [ThiI sulfur-carrier protein]-S-sulfanylcysteine + L-alanine zwitterion in the intracellular. MNXR49832_i (EC 2.8.1.7), encoded by MetaCyc_GH5H_4715_MONOMER or MetaCyc_GH5H_6405_MONOMER.
- H(+) + L-cysteine zwitterion + a sulfur acceptor <=> L-alanine zwitterion + S-sulfanyl-[acceptor] in the intracellular. MNXR62633_i (EC 2.8.1.7), encoded by MetaCyc_GH5H_4715_MONOMER or MetaCyc_GH5H_6405_MONOMER.
- H(+) + biotin + 2 5'-deoxyadenosine + 2 L-methionine zwitterion + an unsulfurated sulfur acceptor <=> dethiobiotin(1-) + 2 S-adenosyl-L-methionine + S-sulfanyl-[acceptor] in the intracellular. MNXR49040_i (EC 2.8.1.6), encoded by MetaCyc_GH5H_1543_MONOMER.
- H(+) + S-adenosyl-L-homocysteine + menaquinol-8 <=> S-adenosyl-L-methionine + 2-demethylmenaquinol-8 in the intracellular. MNXR710_i (EC 2.1.1.163), encoded by MetaCyc_GH5H_2493_MONOMER.
- S-adenosyl-L-methionine + a reduced flavodoxin + a [formate C acetyltransferase]-glycine <=> a [formate C acetyltransferase]-glycin -2-yl radical + a flavodoxin semiquinone + 5'-deoxyadenosine + L-methionine zwitterion in the intracellular. MNXR49917_i (EC 1.97.1.4), encoded by MetaCyc_GH5H_5354_MONOMER.
- 2 H(+) + 2-iminoacetate + 5'-deoxyadenosine + L-methionine zwitterion + 4-methylphenol + an oxidized electron acceptor <=> S-adenosyl-L-methionine + AH2 + L-tyrosine zwitterion in the intracellular. MNXR57578_i (EC 4.1.99.19), no gene assigned.
- AH2 + fumarate(2-) <=> succinate(2-) + an oxidized electron acceptor in the intracellular. succinate:acceptor oxidoreductase (EC 1.3.99.1), encoded by Pjdr2_4808 or Pjdr2_4809 or Pjdr2_4810 or MetaCyc_GH5H_5564_MONOMER or MetaCyc_GH5H_4907_MONOMER.
- 2 H2O + an oxidized electron acceptor <=> hydrogen peroxide + AH2 in the intracellular. donor:hydrogen-peroxide oxidoreductase (EC 1.11.1.16, 1.11.1.21, 1.11.1.7), encoded by MetaCyc_GH5H_1806_MONOMER.
- AH2 + benzoylsuccinyl-CoA <=> 2-carboxymethyl-3-hydroxyphenylpropionyl-CoA + an oxidized electron acceptor in the intracellular. MNXR63676_i, encoded by MetaCyc_GH5H_530_MONOMER.
- H(+) + 2-acetyllactate + an oxidized electron acceptor <=> CO(2) + butane-2,3-dione + AH2 in the intracellular. MNXR63289_i, no gene assigned.
- 2 H(+) + ascorbate + an oxidized electron acceptor <=> AH2 + Ascorbate radical in the intracellular. MNXR62255_i, no gene assigned.
- H(+) + NADH(2-) + an oxidized electron acceptor <=> AH2 + NAD(+) in the intracellular. NADH:acceptor oxidoreductase (EC 1.6.99.3, 1.6.99.5), encoded by MetaCyc_GH5H_5928_MONOMER or MetaCyc_GH5H_5932_MONOMER or MetaCyc_GH5H_5934_MONOMER or MetaCyc_GH5H_5927_MONOMER or MetaCyc_GH5H_5929_MONOMER or MetaCyc_GH5H_5930_MONOMER or MetaCyc_GH5H_5931_MONOMER or MetaCyc_GH5H_5935_MONOMER.
- chloroacetaldehyde + AH2 <=> 2-chloroethanol + an oxidized electron acceptor in the intracellular. MNXR62038_i (EC 1.1.99.-), no gene assigned.
- 2 H(+) + AMP + HSO(3)(-) + an oxidized electron acceptor <=> AH2 + adenosine 5'-phosphosulfate in the intracellular. AMP,sulfite:acceptor oxidoreductase (adenosine-5'-phosphosulfate-forming) (EC 1.8.99.2), encoded by MetaCyc_GH5H_5765_MONOMER.
- pyruvate + AH2 <=> (S)-lactate + an oxidized electron acceptor in the intracellular. MNXR62000_i, encoded by MetaCyc_GH5H_5456_MONOMER.
- AH2 + 2-dehydro-D-gluconate <=> D-gluconate + an oxidized electron acceptor in the intracellular. D-Gluconate:acceptor 2-oxidoreductase (EC 1.1.99.3), encoded by MetaCyc_GH5H_3032_MONOMER.
- H(+) + NADPH + an oxidized electron acceptor <=> AH2 + NADP(+) in the intracellular. NADPH:acceptor oxidoreductase (EC 1.6.99.1, 1.6.99.6), encoded by MetaCyc_GH5H_276_MONOMER or MetaCyc_GH5H_319_MONOMER or MetaCyc_GH5H_623_MONOMER or MetaCyc_GH5H_1834_MONOMER or MetaCyc_GH5H_3137_MONOMER or MetaCyc_GH5H_3209_MONOMER or MetaCyc_GH5H_3313_MONOMER or MetaCyc_GH5H_5186_MONOMER or MetaCyc_GH5H_6056_MONOMER.
- pyruvate + AH2 <=> (R)-lactate + an oxidized electron acceptor in the intracellular. (R)-2-hydroxy-acid:acceptor 2-oxidoreductase (EC 1.1.99.6), encoded by MetaCyc_GH5H_1585_MONOMER or MetaCyc_GH5H_3027_MONOMER.
- AH2 + (2E)-3-[(3aS,4S,5R,7aS)-5-hydroxy-7a-methyl-1-oxo-octahydro-1H-inden-4-yl]prop-2-enoyl-CoA <=> 5-hydroxy-3-[(3aS,4S,5R,7aS)-7a-methyl-1,5-dioxo-octahydro-1H-inden-4-yl]propanoyl-CoA + an oxidized electron acceptor in the intracellular. MNXR62680_i (EC 1.3.99.-), encoded by MetaCyc_GH5H_532_MONOMER.
- H(+) + NADPH + 3-[(3aS,4S,7aS)-7a-methyl-1,5-dioxo-octahydro-1H-inden-4-yl]propanoyl-CoA <=> 5-hydroxy-3-[(3aS,4S,5R,7aS)-7a-methyl-1,5-dioxo-octahydro-1H-inden-4-yl]propanoyl-CoA + NADP(+) in the intracellular. MNXR22342_i (EC 1.1.1.145), no gene assigned.
- 2 H(+) + riboflavin + NADPH <=> H(+) + reduced riboflavin + NADP(+) in the intracellular. reduced-riboflavin:NADP+ oxidoreductase (EC 1.5.1.30, 1.5.1.41), encoded by MetaCyc_GH5H_170_MONOMER or MetaCyc_GH5H_2902_MONOMER or MetaCyc_GH5H_6195_MONOMER.
- H(+) + a trans-2-enoyl-[acyl-carrier protein] + NADPH <=> NADP(+) + a 2,3,4-saturated fatty acyl-[acp] in the intracellular. MNXR20331_i (EC 1.3.1.10), no gene assigned.
- CO(2) + a 3-oxoacyl-[acp] + holo-[acyl-carrier protein] <=> a 2,3,4-saturated fatty acyl-[acp] + a malonyl-[acp] in the intracellular. MNXR36837_i (EC 2.3.1.41), encoded by MetaCyc_GH5H_3582_MONOMER.
- a 1,2-diacylglycerol-3-phosphate + holo-[acyl-carrier protein] <=> 1-acyl-sn-glycerol 3-phosphate + a 2,3,4-saturated fatty acyl-[acp] in the intracellular. MNXR63931_i (EC 2.3.1.51), no gene assigned.
- a 1,2-diacylglycerol-3-phosphate + holo-[acyl-carrier protein] <=> 1-acyl-sn-glycerol 3-phosphate + acyl-[acyl-carrier protein] in the intracellular. acyl-ACP:1-acyl-sn-glycerol-3-phosphate 2-O-acyltransferase (EC 2.3.1.51), encoded by MetaCyc_GH5H_2471_MONOMER.
- CO(2) + a 3-oxoacyl-[acp] + holo-[acyl-carrier protein] <=> a malonyl-[acp] + acyl-[acyl-carrier protein] in the intracellular. MNXR61508_i (EC 2.3.1.41), encoded by MetaCyc_GH5H_2674_MONOMER or MetaCyc_GH5H_3578_MONOMER or MetaCyc_GH5H_5058_MONOMER or MetaCyc_GH5H_3582_MONOMER.
- a cis-delta15-C34:1-[acp] + a malonyl-[acp] <=> a cis-delta17-3-oxo-C36:1-[acp] + CO(2) + holo-[acyl-carrier protein] in the intracellular. MNXR64084_i (EC 2.3.1.41), encoded by MetaCyc_GH5H_3582_MONOMER.
- H(+) + a cis-delta17-3-oxo-C36:1-[acp] + NADPH <=> a cis-delta17-3-hydroxyC36:1-[acp] + NADP(+) in the intracellular. MNXR64086_i (EC 1.1.1.100), encoded by MetaCyc_GH5H_3580_MONOMER.
- H(+) + H(+) + apo-4'-lycopenoate + NADPH <=> apo-4'-lycopenal + H2O + NADP(+) in the intracellular. MNXR62516_i (EC 1.2.1.-), encoded by MetaCyc_GH5H_5662_MONOMER or MetaCyc_GH5H_6108_MONOMER.
- H2O + aldehyde + NADP(+) <=> 2 H(+) + NADPH + fatty acid anion in the intracellular. aldehyde:NADP+ oxidoreductase (EC 1.2.1.4, 1.2.1.5), encoded by MetaCyc_GH5H_5662_MONOMER or MetaCyc_GH5H_6108_MONOMER.
- H2O + fatty aldehyde + NAD(+) <=> H(+) + NADH(2-) + fatty acid anion in the intracellular. MNXR63220_i (EC 1.2.1.3), encoded by MetaCyc_GH5H_5527_MONOMER.
- H(+) + fatty acid anion + a primary alcohol <=> carboxylic ester + H2O in the intracellular. Carboxylic-ester hydrolase (EC 3.1.1.1), encoded by MetaCyc_GH5H_850_MONOMER or MetaCyc_GH5H_3049_MONOMER or MetaCyc_GH5H_5241_MONOMER or MetaCyc_GH5H_6096_MONOMER or MetaCyc_GH5H_6204_MONOMER or MetaCyc_GH5H_4369_MONOMER.
- H2O + an N-acylated aliphatic-L-amino acid <=> fatty acid anion + an aliphatic L-amino acid in the intracellular. MNXR61872_i (EC 3.5.1.14), encoded by MetaCyc_GH5H_3869_MONOMER or MetaCyc_GH5H_3960_MONOMER or MetaCyc_GH5H_5327_MONOMER.
- H2O + monocarboxylic acid amide <=> H(+) + NH4(+) + fatty acid anion in the intracellular. Monocarboxylic acid amide amidohydrolase (EC 3.5.1.4), encoded by MetaCyc_GH5H_318_MONOMER or MetaCyc_GH5H_569_MONOMER or MetaCyc_GH5H_3181_MONOMER or MetaCyc_GH5H_6025_MONOMER.
- H2O + a [protein]-L-glutamine <=> NH4(+) + peptidyl-glutamate in the intracellular. MNXR61902_i (EC 3.5.1.44), encoded by MetaCyc_GH5H_3522_MONOMER.
- methanol + peptidyl-glutamate <=> a protein-L-glutamate--O5-methyl-ester + H2O in the intracellular. MNXR62022_i (EC 3.1.1.61), encoded by MetaCyc_GH5H_3522_MONOMER.
- S-adenosyl-L-methionine + peptidyl-glutamate <=> a protein-L-glutamate--O5-methyl-ester + S-adenosyl-L-homocysteine in the intracellular. MNXR61903_i (EC 2.1.1.80), encoded by MetaCyc_GH5H_1909_MONOMER or MetaCyc_GH5H_2499_MONOMER or MetaCyc_GH5H_6273_MONOMER.
- H(+) + S-adenosyl-L-homocysteine + tylosin <=> macrocin + S-adenosyl-L-methionine in the intracellular. MNXR20521_i (EC 2.1.1.101), encoded by MetaCyc_GH5H_4753_MONOMER.
- H(+) + S-adenosyl-L-homocysteine + ubiquinol-8 <=> S-adenosyl-L-methionine + 3-demethylubiquinol-8 in the intracellular. MNXR1632_i (EC 2.1.1.64), encoded by MetaCyc_GH5H_3370_MONOMER.
- S-adenosyl-L-homocysteine + a methylated methyl acceptor <=> S-adenosyl-L-methionine + a demethylated methyl acceptor in the intracellular. MNXR49698_i (EC 2.1.1.-), no gene assigned.
- H(+) + S-adenosyl-L-homocysteine + a tRNA containing 5-methyluridine54 <=> S-adenosyl-L-methionine + a tRNA uridine54 in the intracellular. MNXR64212_i (EC 2.1.1.35), encoded by MetaCyc_GH5H_924_MONOMER.
- H(+) + a tRNA containing 5-methyluridine54 + (6S)-5,6,7,8-tetrahydrofolate + FAD <=> (6R)-5,10-methylenetetrahydrofolate + FADH2 + a tRNA uridine54 in the intracellular. MNXR61490_i (EC 2.1.1.74), encoded by MetaCyc_GH5H_3553_MONOMER.
- (6R)-5,10-methylenetetrahydrofolate + H2O <=> formaldehyde + (6S)-5,6,7,8-tetrahydrofolate in the intracellular. R09093, no gene assigned.
- 2 H2O + formaldehyde <=> methanol + hydrogen peroxide in the intracellular. methanol:hydrogen-peroxide oxidoreductase (EC 1.11.1.21, 1.11.1.6, 1.11.1.7), encoded by Pjdr2_1443 or Pjdr2_2987 or Pjdr2_5427 or Pjdr2_5886 or Pjdr2_1725.
- H2O + methyl (-)-jasmonate <=> H(+) + methanol + jasmonate in the intracellular. MNXR62209_i (EC 3.1.1.1), encoded by MetaCyc_GH5H_850_MONOMER or MetaCyc_GH5H_3049_MONOMER or MetaCyc_GH5H_5241_MONOMER or MetaCyc_GH5H_6096_MONOMER or MetaCyc_GH5H_6204_MONOMER or MetaCyc_GH5H_4369_MONOMER.
- H(+) + methanol + salicylate <=> methyl salicylate + H2O in the intracellular. MNXR24752_i (EC 3.1.1.1), encoded by MetaCyc_GH5H_850_MONOMER or MetaCyc_GH5H_3049_MONOMER or MetaCyc_GH5H_5241_MONOMER or MetaCyc_GH5H_6096_MONOMER or MetaCyc_GH5H_6204_MONOMER or MetaCyc_GH5H_4369_MONOMER.
- H(+) + methanol + indole-3-acetate <=> methyl indole-3-acetate + H2O in the intracellular. MNXR21002_i (EC 3.1.1.1), encoded by MetaCyc_GH5H_850_MONOMER or MetaCyc_GH5H_3049_MONOMER or MetaCyc_GH5H_5241_MONOMER or MetaCyc_GH5H_6096_MONOMER or MetaCyc_GH5H_6204_MONOMER or MetaCyc_GH5H_4369_MONOMER.
- H(+) + a pimelyl-[acp] + methanol <=> a pimelyl-[acp] methyl ester + H2O in the intracellular. MNXR21513_i (EC 3.1.1.85), no gene assigned.
- H(+) + an enoylpimelyl-[acp] methyl ester + NADPH <=> a pimelyl-[acp] methyl ester + NADP(+) in the intracellular. MNXR21512_i (EC 1.3.1.10), no gene assigned.
- 3 H(+) + NADP(+) + divinyl protochlorophyllide a <=> NADPH + 131-oxo-magnesium-protoporphyrin IX 13-monomethyl ester in the intracellular. MNXR37828_i (EC 1.14.13.-), no gene assigned.
- 3 H(+) + NADP(+) + 131-oxo-magnesium-protoporphyrin IX 13-monomethyl ester <=> NADPH + 131-hydroxy-magnesium-protoporphyrin IX 13-monomethyl ester in the intracellular. MNXR37827_i (EC 1.14.13.-), no gene assigned.
- H2O + NADPH + magnesium-protoporphyrin IX 13-monomethyl ester <=> 3 H(+) + NADP(+) + 131-hydroxy-magnesium-protoporphyrin IX 13-monomethyl ester in the intracellular. MNXR52397_i (EC 1.14.13.-), no gene assigned.
- glycolaldehyde + H(+) + NADPH <=> ethylene glycol + NADP(+) in the intracellular. RXN-14023, encoded by MetaCyc_GH5H_5662_MONOMER or MetaCyc_GH5H_6108_MONOMER.
- H(+) + NADPH + precorrin-6A <=> NADP(+) + precorrin-6B in the intracellular. MNXR32099_i (EC 1.3.1.54), no gene assigned.